# Cardiolipin Biosynthesis CL(i-14:0/i-17:0/a-13:0/a-21:0) (SMP0063286, PW064245)

Organism: Homo sapiens
Category: Disease

## Description
Cardiolipin (CL) is an important component of the inner mitochondrial membrane where it constitutes about 20% of the total lipid composition. It is essential for the optimal function of numerous enzymes that are involved in mitochondrial energy metabolism. (Wikipedia) Cardiolipin biosynthesis occurs mainly in the mitochondria, but there also exists an alternative synthesis route for CDP-diacylglycerol that takes place in the endoplasmic reticulum. This second route may supplement this pathway. All membrane-localized enzymes are coloured dark green in the image. First, dihydroxyacetone phosphate (or glycerone phosphate) from glycolysis is used by the cytosolic enzyme glycerol-3-phosphate dehydrogenase [NAD(+)] to synthesize sn-glycerol 3-phosphate. Second, the mitochondrial outer membrane enzyme glycerol-3-phosphate acyltransferase esterifies an acyl-group to the sn-1 position of sn-glycerol 3-phosphate to form 1-acyl-sn-glycerol 3-phosphate (lysophosphatidic acid or LPA). Third, the enzyme 1-acyl-sn-glycerol-3-phosphate acyltransferase converts LPA into phosphatidic acid (PA or 1,2-diacyl-sn-glycerol 3-phosphate) by esterifying an acyl-group to the sn-2 position of the glycerol backbone. PA is then transferred to the inner mitochondrial membrane to continue cardiolipin synthesis. Fourth, magnesium-dependent phosphatidate cytidylyltransferase catalyzes the conversion of PA into CDP-diacylglycerol. Fifth, CDP-diacylglycerol--glycerol-3-phosphate 3-phosphatidyltransferase synthesizes phosphatidylglycerophosphate (PGP). Sixth, phosphatidylglycerophosphatase and protein-tyrosine phosphatase dephosphorylates PGP to form phosphatidylglycerol (PG). Last, cardiolipin synthase catalyzes the synthesis of cardiolipin by transferring a phosphatidyl group from a second CDP-diacylglycerol to PG. It requires a divalent metal cation cofactor. Newly synthesized cardiolipins undergo remodeling, a process carried out by the enzyme tafazzin. A mutated tafazzin gene disrupts this post-synthetic remodeling and causes Barth syndrome (BTHS), an X-linked human disease (PMID: 16973164). BTHS patients seem to lack acyl specificity and consequently, many potential cardiolipin species can exist (PMID: 16226238).

## Reactions
1. NADH + Dihydroxyacetone phosphate + Hydrogen Ion => NAD + Glycerol 3-phosphate; enzyme: Glycerol-3-phosphate dehydrogenase [NAD(+)], cytoplasmic (GPD1)
2. Isotetradecanoyl-CoA + Glycerol 3-phosphate => Coenzyme A + LPA(i-14:0/0:0); enzyme: Glycerol-3-phosphate acyltransferase 1, mitochondrial (GPAM)
3. LPA(i-14:0/0:0) + Isoheptadecanoyl-CoA => Coenzyme A + PA(i-14:0/i-17:0); enzyme: 1-acyl-sn-glycerol-3-phosphate acyltransferase epsilon (AGPAT5)
4. Cytidine triphosphate + PA(i-14:0/i-17:0) => CDP-DG(i-14:0/i-17:0) + Pyrophosphate; enzyme: Phosphatidate cytidylyltransferase 2 (CDS2); EC 2.7.7.41
5. CDP-DG(i-14:0/i-17:0) + Glycerol 3-phosphate => Cytidine monophosphate + PGP(i-14:0/i-17:0); enzyme: CDP-diacylglycerol--glycerol-3-phosphate 3-phosphatidyltransferase, mitochondrial (PGS1); EC 2.7.8.5
6. PGP(i-14:0/i-17:0) + Water => PG(i-14:0/i-17:0) + Phosphate; enzyme: Phosphatidylglycerophosphatase and protein-tyrosine phosphatase 1 (PTPMT1)
7. CDP-DG(a-13:0/a-21:0) + PG(i-14:0/i-17:0) => Cytidine monophosphate + CL(i-14:0/i-17:0/a-13:0/a-21:0); enzyme: Cardiolipin synthase (CRLS1)

## Linked pathways
Glycolysis via Dihydroxyacetone phosphate

## Proteins
Phosphatidate cytidylyltransferase 2 (CDS2, O95674); Cardiolipin synthase (CRLS1, Q9UJA2); CDP-diacylglycerol--glycerol-3-phosphate 3-phosphatidyltransferase, mitochondrial (PGS1, Q32NB8); Glycerol-3-phosphate acyltransferase 1, mitochondrial (GPAM, Q9HCL2); Glycerol-3-phosphate dehydrogenase [NAD(+)], cytoplasmic (GPD1, P21695); Phosphatidylglycerophosphatase and protein-tyrosine phosphatase 1 (PTPMT1, Q8WUK0); 1-acyl-sn-glycerol-3-phosphate acyltransferase epsilon (AGPAT5, Q9NUQ2)

## Metabolites
CDP-DG(a-13:0/a-21:0); CDP-DG(i-14:0/i-17:0); CL(i-14:0/i-17:0/a-13:0/a-21:0); Coenzyme A; Cytidine monophosphate; Cytidine triphosphate; Dihydroxyacetone phosphate; Glycerol 3-phosphate; Hydrogen Ion; Isoheptadecanoyl-CoA; Isotetradecanoyl-CoA; LPA(i-14:0/0:0); NAD; NADH; PA(i-14:0/i-17:0); PG(i-14:0/i-17:0); PGP(i-14:0/i-17:0); Phosphate; Pyrophosphate; Water

## References
PMID 16678169, PMID 21173190, PMID 22409430, PMID 18238778, PMID 16460752, PMID 24549054, PMID 7772607, PMID 14702039, PMID 17974005